Polyketide sugar unit biosynthesis - Serratia sp. MYb239
KEGG pathway serm00523
Organism: Serratia sp. MYb239 (Prokaryotes > Bacteria > Enterobacteria > Serratia)
Projected from a reference pathway through KEGG orthologs, so not all of it need apply to this organism.
Class: Metabolism > Metabolism of terpenoids and polyketides

dTDP-L-Rha biosynthesis, Glc-1P => dTDP-L-Rha (module M00793, complete in this genome):
1) D-Glucose 1-phosphate => dTDP-glucose. dTTP + D-Glucose 1-phosphate <=> Diphosphate + dTDP-glucose (R02328, EC 2.7.7.24). Catalysed by glucose-1-phosphate thymidylyltransferase: rfbA (CLM71_07290).
2) dTDP-glucose => dTDP-4-oxo-6-deoxy-D-glucose. dTDP-glucose <=> dTDP-4-oxo-6-deoxy-D-glucose + H2O (R06513, EC 4.2.1.46). Catalysed by dTDP-glucose 4,6-dehydratase: CLM71_07285.
3) dTDP-4-oxo-6-deoxy-D-glucose <=> dTDP-4-dehydro-beta-L-rhamnose (R06514, EC 5.1.3.13). Catalysed by dTDP-4-dehydrorhamnose 3,5-epimerase: rfbC (CLM71_07295).
4) dTDP-4-dehydro-beta-L-rhamnose => dTDP-L-rhamnose. dTDP-L-rhamnose + NADP+ <=> dTDP-4-dehydro-beta-L-rhamnose + NADPH + H+ (R02777, EC 1.1.1.133). Catalysed by dTDP-4-dehydrorhamnose reductase: rfbD (CLM71_07300).

Modules complete in this genome:
- dTDP-L-Rha biosynthesis, Glc-1P => dTDP-L-Rha (M00793)
